gluconeogenesis I in an organism or community that the file does not name
Subsystem of ecoli_k12_genome (kshitijtandon/fisabio-gapseq-workshop), a genome-scale metabolic model of an organism or community that the file does not name. It holds 23 reactions and 18 genes.

1. (S)-malate:NAD+ oxidoreductase (decarboxylating) (rxn00159_c0), EC 1.1.1.38
   NAD + L-Malate => CO2 + Pyruvate + NADH  (cytosol)
   Genes: NP_415996.2

2. ATP:pyruvate,water phosphotransferase (rxn00147_c0), EC 2.7.9.2
   H2O + Pyruvate + ATP => Phosphate + 3 H+ + AMP + Phosphoenolpyruvate  (cytosol)
   Genes: NP_416217.1

3. ATP:oxaloacetate carboxy-lyase (transphosphorylating;phosphoenolpyruvate-forming) (rxn00247_c0), EC 4.1.1.49
   ATP + Oxaloacetate <=> CO2 + ADP + Phosphoenolpyruvate  (cytosol)
   Genes: NP_417862.1

4. 2-phospho-D-glycerate hydro-lyase (phosphoenolpyruvate-forming) (rxn00459_c0), EC 4.2.1.11
   2-Phospho-D-glycerate <=> H2O + Phosphoenolpyruvate  (cytosol)
   Genes: NP_417259.1

5. (S)-Malate:NADP+ oxidoreductase(oxaloacetate-decarboxylating) (rxn00161_c0), EC 1.1.1.40
   NADP + L-Malate => CO2 + Pyruvate + NADPH  (cytosol)
   Genes: NP_416958.1

6. (S)-malate:NAD+ oxidoreductase (rxn00248_c0), EC 1.1.1.37
   NAD + L-Malate <=> H+ + NADH + Oxaloacetate  (cytosol)
   Genes: NP_417703.1

7. oxaloacetate carboxy-lyase (pyruvate-forming) (rxn00162_c0), EC 1.1.1.38
   H+ + Oxaloacetate => CO2 + Pyruvate  (cytosol)
   Genes: NP_415996.2 or NP_416364.1 or NP_416958.1

8. D-Fructose-1,6-bisphosphate 1-phosphohydrolase (rxn00549_c0), EC 3.1.3.11
   H2O + D-fructose-1,6-bisphosphate => Phosphate + D-fructose-6-phosphate  (cytosol)
   Genes: NP_417405.1 or NP_418360.1 or NP_418653.1

9. D-glucose-6-phosphate aldose-ketose-isomerase (rxn00558_c0), EC 5.3.1.9
   D-glucose-6-phosphate <=> D-fructose-6-phosphate  (cytosol)
   Genes: NP_418449.1

10. beta-D-Glucose 6-phosphate ketol-isomerase (rxn02380_c0), EC 5.3.1.9
   beta-D-Glucose 6-phosphate <=> D-fructose-6-phosphate  (cytosol)
   Genes: NP_418449.1

11. D-fructose-1,6-bisphosphate D-glyceraldehyde-3-phosphate-lyase (glycerone-phosphate-forming) (rxn00786_c0), EC 4.1.2.13, 4.1.2.7
   D-fructose-1,6-bisphosphate <=> Glycerone-phosphate + Glyceraldehyde3-phosphate  (cytosol)
   Genes: NP_416600.4

12. D-glyceraldehyde-3-phosphate aldose-ketose-isomerase (rxn00747_c0), EC 5.3.1.1
   Glyceraldehyde3-phosphate <=> Glycerone-phosphate  (cytosol)
   Genes: NP_418354.1

13. Sedoheptulose 1,7-bisphosphate D-glyceraldehyde-3-phosphate-lyase (rxn01334_c0), EC 4.1.2.13, 4.1.2.7
   Sedoheptulose 1,7-bisphosphate <=> Glycerone-phosphate + D-Erythrose4-phosphate  (cytosol)
   Genes: NP_416600.4

14. D-Fructose 1-phosphate D-glyceraldehyde-3-phosphate-lyase (rxn01870_c0), EC 4.1.2.13, 4.1.2.7
   D-fructose-1-phosphate <=> Glycerone-phosphate + D-Glyceraldehyde  (cytosol)
   Genes: NP_416600.4

15. beta-D-fructose-1,6-bisphosphate D-glyceraldehyde-3-phosphate-lyase (glycerone-phosphate-forming) (rxn15116_c0), EC 4.1.2.13, 4.1.2.7
   1,6-di-O-phosphonato-beta-D-fructofuranose <=> Glycerone-phosphate + Glyceraldehyde3-phosphate  (cytosol)
   Genes: NP_416600.4

16. D-Glyceraldehyde-3-phosphate:NAD+ oxidoreductase(phosphorylating) (rxn00781_c0), EC 1.2.1.12
   Phosphate + NAD + Glyceraldehyde3-phosphate <=> H+ + NADH + 1,3-Bisphospho-D-glycerate  (cytosol)
   Genes: NP_416293.1 or NP_417402.1

17. ATP:3-phospho-D-glycerate 1-phosphotransferase (rxn01100_c0), EC 2.7.2.3
   ATP + 3-Phosphoglycerate <=> ADP + 1,3-Bisphospho-D-glycerate  (cytosol)
   Genes: NP_417401.1

18. 2-Phospho-D-glycerate 2,3-phosphomutase (rxn01106_c0), EC 5.4.2.12
   2-Phospho-D-glycerate <=> 3-Phosphoglycerate  (cytosol)
   Genes: NP_415276.1 or NP_418069.1

19. alpha-D-Glucose 6-phosphate ketol-isomerase (rxn01977_c0), EC 5.3.1.9
   D-glucose-6-phosphate <=> beta-D-Glucose 6-phosphate  (cytosol)
   Genes: NP_418449.1

20. 3-Phospho-D-erythronate hydro-lyase (rxn02936_c0), EC 4.2.1.11
   3-Phospho-D-erythronate <=> H2O + Phosphoenol-4-deoxy-3-tetrulosonate  (cytosol)
   Genes: NP_417259.1

21. alpha-D-Glucose 6-phosphate ketol-isomerase (rxn15364_c0), EC 5.3.1.9
   6-O-phosphonato-alpha-D-glucopyranose <=> 6-O-phosphonato-beta-D-fructofuranose  (cytosol)
   Genes: NP_418449.1

22. beta-D-Fructose 1,6-bisphosphate 1-phosphohydrolase (rxn15494_c0), EC 3.1.3.11
   H2O + 1,6-di-O-phosphonato-beta-D-fructofuranose => Phosphate + 6-O-phosphonato-beta-D-fructofuranose  (cytosol)
   Genes: NP_417405.1 or NP_418360.1 or NP_418653.1

23. Fructose-bisphosphatase (rxn33589_c0), EC 3.1.3.11
   H2O + 1,6-di-O-phosphonato-beta-D-fructofuranose => Phosphate + D-fructose-6-phosphate  (cytosol)
   Genes: NP_417405.1 or NP_418360.1 or NP_418653.1

Genes: NP_416217.1, NP_415996.2, NP_416958.1, NP_416364.1, NP_417862.1, NP_417703.1, NP_417259.1, NP_417405.1, NP_418360.1, NP_418653.1, NP_418449.1, NP_418354.1, NP_416293.1, NP_417402.1, NP_416600.4, NP_417401.1, NP_415276.1, NP_418069.1